One subsystem of panAcinetobacter_haemolyticus (opencobra/cobratoolbox), a genome-scale metabolic model of an organism or community that the file does not name: 13 reactions and 8 genes.

1. Cobinamide adenyltransferase, EC 2.5.1.17
   ATP + Cobinamide + H+ ⇌ Adenosyl cobinamide + triphosphate(5-)  (cytosol)
   Genes: g.31235.CDS.27

2. Adenosyl cobinamide kinase, EC 2.7.1.156
   Adenosyl cobinamide + ATP → Adenosyl cobinamide phosphate + ADP + H+  (cytosol)
   Genes: g.31235.CDS.2847

3. Adenosyl cobinamide phosphate guanyltransferase, EC 2.7.7.62
   Adenosyl cobinamide phosphate + GTP + H+ → Adenosine-GDP-cobinamide + Diphosphate  (cytosol)
   Genes: 1217986.3.peg.2018

4. Adenosylcobalamin 5-phosphate synthase, EC 2.7.8.26
   Adenosine-GDP-cobinamide + N1-(alpha-D-ribosyl)-5,6-dimethylbenzimidazole → Adenosylcobalamin + GMP + H+  (cytosol)
   Genes: 1217986.3.peg.2014

5. Adenosyl cobinamide kinase (GTP)
   Adenosyl cobinamide + GTP → Adenosyl cobinamide phosphate + GDP + H+  (cytosol)
   Genes: g.31235.CDS.2847

6. cob(II)yrinic acid a,c-diamide reductase
   2 Cob(II)yrinate a,c diamide + NADH → 2 Cob(I)yrinate a,c diamide + H+ + NAD+  (cytosol)
   Genes: 1217986.3.peg.894

7. cob(I)yrinic acid a,c-diamide adenosyltransferase, EC 2.5.1.17
   ATP + Cob(I)yrinate a,c diamide + H+ → Adenosyl cobyrinate diamide + triphosphate(5-)  (cytosol)
   Genes: 1217986.3.peg.894

8. alpha-ribazole 5-phosphate phosphatase, EC 3.1.3.73
   N1-(5-Phospho-alpha-D-ribosyl)-5,6-dimethylbenzimidazole + H2O → phosphate + N1-(alpha-D-ribosyl)-5,6-dimethylbenzimidazole  (cytosol)
   Genes: g.31235.CDS.2619

9. S adenosyl L methionine uroporphyrinogen III C methyltransferase
   S-Adenosyl-L-methionine + Uroporphyrinogen III ⇌ S-Adenosyl-L-homocysteine + H+ + Precorrin 1  (cytosol)
   Genes: g.31235.CDS.1516

10. S adenosyl L methionine precorrin 1 C methyltransferase
   S-Adenosyl-L-methionine + Precorrin 1 ⇌ S-Adenosyl-L-homocysteine + dihydrosirohydrochlorin  (cytosol)
   Genes: g.31235.CDS.1516

11. sirohydrochlorin cobaltochelatase, EC 4.99.1.3
   Co2+ + dihydrosirohydrochlorin → cobalt-precorrin 2 + 3 H+  (cytosol)
   Genes: 1217986.3.peg.1079

12. sirohydrochlorin dehydrogenase (NAD), EC 1.3.1.76
   dihydrosirohydrochlorin + NAD+ → H+ + NADH + sirohydrochlorin  (cytosol)
   Genes: unknown gene

13. sirohydrochlorin ferrochelatase, EC 4.99.1.4
   Fe2+ + sirohydrochlorin → 3 H+ + Siroheme  (cytosol)
   Genes: g.31235.CDS.1516

Genes: 1217986.3.peg.2018, g.31235.CDS.2847, 1217986.3.peg.2014, g.31235.CDS.27, 1217986.3.peg.894, g.31235.CDS.1516, g.31235.CDS.2619, 1217986.3.peg.1079

Subsystem: Vitamin B12 metabolism